. (ModelSEED/MicrobiomeNotebooks): Porphyrin and chlorophyll metabolism
Organism: an organism or community that the file does not name
31 reactions and 19 genes.
The model file names no subsystems; reactions are grouped by the subsystem or pathway that their identifiers have in BiGG, VMH, KEGG or MetaCyc, so a group may be only a fragment of its pathway.

reaction | equation | compartment | EC | gene rule | PMID
S-Adenosyl-L-methionine:precorrin-4 C20-methyltransferase | S-Adenosyl-L-methionine + Precorrin 2 ⇌ S-Adenosyl-homocysteine + H+ + Precorrin 3A | cytosol | 2.1.1.130 | LGPOLK_04445 | -
cobalt-precorrin-4 methyltransferase | S-Adenosyl-L-methionine + Cobalt-precorrin 4 ⇌ S-Adenosyl-homocysteine + H+ + Cobalt-precorrin 5 | cytosol | 2.1.1.133 | LGPOLK_04440 | -
S-adenosyl-L-methionine:precorrin-4 C11 methyltransferase | S-Adenosyl-L-methionine + Precorrin 4 ⇌ S-Adenosyl-homocysteine + H+ + Precorrin 5 | cytosol | 2.1.1.133 | LGPOLK_04440 | -
S-adenosyl-L-methionine:cobalt-precorrin-5B (C1)-methyltransferase | S-Adenosyl-L-methionine + Cobalt-precorrin 5B ⇌ S-Adenosyl-homocysteine + H+ + Cobalt-precorrin 6 | cytosol | 2.1.1.195 | LGPOLK_04450 | -
S-Adenosyl-L-methionine:precorrin-3B C17-methyltransferase | S-Adenosyl-L-methionine + Precorrin 3B ⇌ S-Adenosyl-homocysteine + 2 H+ + Precorrin 4 | cytosol | 2.1.1.131 | LGPOLK_04430 | -
precorrin-3B C17-methyltransferase | S-Adenosyl-L-methionine + Cobalt-precorrin 3 ⇌ S-Adenosyl-homocysteine + Cobalt-precorrin 4 | cytosol | 2.1.1.131 | LGPOLK_04430 | -
rxn07588 | S-Adenosyl-L-methionine + Cobalt-precorrin 6B ⇌ S-Adenosyl-homocysteine + H+ + Cobalt-precorrin 7 | cytosol | 2.1.1.-, 2.1.1.132 | LGPOLK_04420 | -
S-adenosyl-L-methionine:cobalt-precorrin-7 C5-methyltransferase | S-Adenosyl-L-methionine + Cobalt-precorrin 7 ⇌ S-Adenosyl-homocysteine + H+ + Cobalt-precorrin 8 | cytosol | 2.1.1.289 | LGPOLK_04420 | -
S-adenosyl-L-methionine:cobalt-factor-II C20-methyltransferase | S-Adenosyl-L-methionine + Cobalt-precorrin 2 ⇌ S-Adenosyl-homocysteine + H+ + Cobalt-factor III | cytosol | 2.1.1.151 | LGPOLK_04445 | -
precorrin-8X methylmutase | 2 H+ + Cobalt-precorrin 8 ⇌ Cobyrinate | cytosol | 5.4.1.2, 5.4.99.60 | LGPOLK_04410 | -
cobyrinate:L-glutamine amido-ligase (ADP-forming) | 2 H2O + 2 ATP + 2 L-Glutamine + Cobyrinate → 2 ADP + 2 Phosphate + 2 L-Glutamate + 2 H+ + Cob(II)yrinate diamide | cytosol | 6.3.5.11 | LGPOLK_04415 | -
S-adenosyl-L-methionine:precorrin-7 C15-methyltransferase (C-12-decarboxylating) | S-Adenosyl-L-methionine + Cobalt-precorrin 7 → CO2 + S-Adenosyl-homocysteine + Cobalt-precorrin 8 | cytosol | 2.1.1.196 | LGPOLK_04420 | -
precorrin-6A reductase | NADPH + H+ + Cobalt-precorrin 6 ⇌ NADP + Cobalt-precorrin 6B | cytosol | 1.3.1.54 | LGPOLK_04425 | -
cobalt-precorrin 5A acylhydrolase | H2O + Cobalt-precorrin 5 ⇌ Acetaldehyde + Cobalt-precorrin 5B | cytosol | 3.7.1.12 | LGPOLK_04435 or LGPOLK_04435 | -
ATP:cob(I)yrinic acid-a,c-diamide Cobeta-adenosyltransferase | ATP + H+ + Cob(I)yrinate diamide → Triphosphate + Adenosyl cobyrinate diamide | cytosol | 2.5.1.17 | LGPOLK_07190 | -
ATP:cob(I)alamin Co-beta-adenosyltransferase | ATP + Cbl ⇌ Calomide + Triphosphate | cytosol | 2.5.1.17 | LGPOLK_07190 | -
Adenosylcobalamin 5'-phosphate synthase | alpha-Ribazole + Adenosylcobinamide-GDP ⇌ H+ + GMP + Calomide | cytosol | 2.7.8.26 | LGPOLK_00960 | -
adenosylcobyric acid synthase (glutamine-hydrolysing) | 4 H2O + 4 ATP + 4 L-Glutamine + Adenosyl cobyrinate diamide → 4 ADP + 4 Phosphate + 4 L-Glutamate + 4 H+ + Adenosylcobyric acid | cytosol | 6.3.5.10 | LGPOLK_03815 | -
adenosylcobyric acid:(R)-1-aminopropan-2-yl phosphate ligase | ATP + (R)-1-Aminopropan-2-yl phosphate + Adenosylcobyric acid → ADP + Phosphate + H+ + Adenosyl cobinamide phosphate | cytosol | 6.3.1.10 | LGPOLK_03820 | -
Adenosyl cobinamide phosphate guanyltransferase | GTP + Adenosyl cobinamide phosphate → PPi + H+ + Adenosylcobinamide-GDP | cytosol | 2.7.7.62 | LGPOLK_00955 | -
adenosylcobyric acid:(R)-1-aminopropan-2-ol ligase (ADP-forming) | ATP + 1-Aminopropan-2-ol + Adenosylcobyric acid → ADP + Phosphate + H+ + Adenosyl cobinamide | cytosol | 6.3.1.10 | LGPOLK_03820 | -
Adenosyl cobinamide kinase | ATP + Adenosyl cobinamide → ADP + H+ + Adenosyl cobinamide phosphate | cytosol | 2.7.1.156 | LGPOLK_00955 | -
rxn04413 | GTP + Adenosyl cobinamide → GDP + H+ + Adenosyl cobinamide phosphate | cytosol | 2.7.1.156 | LGPOLK_00955 | -
sirohydrochlorin cobalt-lyase | Co2+ + Sirohydrochlorin ⇌ 2 H+ + Cobalt-precorrin 2 | cytosol | 4.99.1.3 | LGPOLK_10120 or LGPOLK_10120 | -
ATP:cobinamide Cobeta-adenosyltransferase | ATP + H+ + Cobinamide → Triphosphate + Adenosyl cobinamide | cytosol | 2.5.1.17 | LGPOLK_07190 | -
ATP:L-threonine O-phosphotransferase | ATP + L-Threonine → ADP + H+ + L-Threonine phosphate | cytosol | 2.7.1.-, 2.7.1.177 | LGPOLK_03825 | -
L-threonine-O-3-phosphate carboxy-lyase | H+ + L-Threonine phosphate → CO2 + (R)-1-Aminopropan-2-yl phosphate | cytosol | 4.1.1.81 | LGPOLK_03830 | -
Nicotinate-nucleotide:dimethylbenzimidazole phospho-D-ribosyltransferase | Nicotinate ribonucleotide + Dimethylbenzimidazole ⇌ H+ + Niacin + alpha-Ribazole 5'-phosphate | cytosol | 2.4.2.21 | LGPOLK_09630 or LGPOLK_09810 | -
alpha-ribazole 5-phosphate phosphatase | H2O + alpha-Ribazole 5'-phosphate → Phosphate + alpha-Ribazole | cytosol | 3.1.3.73 | - | -
Precorrin 8X 11,12-methylmutase | 3 H+ + Precorrin 8 ⇌ Hydrogenobyrinate | cytosol | 5.4.1.2, 5.4.99.61 | LGPOLK_04410 | -
precorrin-6Y:NADP+ oxidoreductase | NADP + Precorrin 6B ⇌ NADPH + H+ + Precorrin 6A | cytosol | 1.3.1.54 | LGPOLK_04425 or LGPOLK_04425 | -

Genes: LGPOLK_04440, LGPOLK_03820, LGPOLK_04445, LGPOLK_07190, LGPOLK_03830, LGPOLK_00955, LGPOLK_03815, LGPOLK_04410, LGPOLK_04435, LGPOLK_10120, LGPOLK_04450, LGPOLK_00960, LGPOLK_04430, LGPOLK_04415, LGPOLK_03825, LGPOLK_09630, LGPOLK_09810, LGPOLK_04420, LGPOLK_04425